Heme and Siroheme Biosynthesis in Pseudoalteromonas translucida TAC125
Subsystem of Pseudoalteromonas haloplanktis TAC125 SEED model (ModelSEED/ProjectNotebooks), a genome-scale metabolic model of Pseudoalteromonas translucida TAC125. It holds 13 reactions and 10 genes.

1. 5-Aminolevulinate hydro-lyase(adding 5-aminolevulinate and (rxn00029), EC 4.2.1.24
   2 5-Aminolevulinate → 2 H2O + H+ + Porphobilinogen  (cytosol)
   Genes: peg.2676

2. Porphobilinogen ammonia-lyase (polymerizing) (rxn00060), EC 2.5.1.61
   H2O + 4 Porphobilinogen → 4 NH3 + Hydroxymethylbilane  (cytosol)
   Genes: peg.178

3. Hydroxymethylbilane hydro-lyase(cyclizing) (rxn02264), EC 4.2.1.75
   Hydroxymethylbilane ⇌ H2O + UroporphyrinogenIII  (cytosol)
   Genes: peg.179

4. Uroporphyrinogen-III carboxy-lyase (rxn02288), EC 4.1.1.37
   4 H+ + UroporphyrinogenIII ⇌ 4 CO2 + CoproporphyrinogenIII  (cytosol)
   Genes: peg.2584

5. Coproporphyrinogen:oxygen oxidoreductase(decarboxylating) (rxn02303), EC 1.3.3.3
   O2 + 2 H+ + CoproporphyrinogenIII ⇌ 2 H2O + 2 CO2 + ProtoporphyrinogenIX  (cytosol)
   Genes: peg.40

6. coproporphyrinogen-III:S-adenosyl-L-methionine (rxn04704), EC 1.3.99.22
   2 S-Adenosyl-L-methionine + CoproporphyrinogenIII ⇌ 2 CO2 + 2 L-Methionine + ProtoporphyrinogenIX + 2 5'-Deoxyadenosine  (cytosol)
   Genes: peg.2277

7. S-Adenosyl-L-methionine:uroporphyrin-III C-methyltransferase (rxn02287), EC 2.1.1.107
   2 S-Adenosyl-L-methionine + UroporphyrinogenIII ⇌ 2 S-Adenosyl-homocysteine + 2 H+ + Precorrin 2  (cytosol)
   Genes: peg.2

8. S-Adenosyl-L-methionine:uroporphyrin-III C-methyltransferase (rxn02774), EC 1.3.1.76
   NAD + Precorrin 2 ⇌ NADH + H+ + Sirohydrochlorin  (cytosol)
   Genes: peg.2

9. S-Adenosyl-L-methionine:uroporphyrin-III C-methyltransferase (rxn02056), EC 4.99.1.4
   2 H+ + Siroheme ⇌ Sirohydrochlorin + Fe2+  (cytosol)
   Genes: peg.2

10. Protoporphyrin ferro-lyase (rxn00224), EC 4.99.1.1
   Protoporphyrin + Fe2+ ⇌ Heme + 2 H+  (cytosol)
   Genes: peg.3151

11. Uroporphyrinogen I carboxy-lyase (rxn03384), EC 4.1.1.37
   4 H+ + UroporphyrinogenI ⇌ 4 CO2 + CoproporphyrinogenI  (cytosol)
   Genes: peg.2584

12. L-glutamate-semialdehyde: NADP+ (rxn06591), EC 1.2.1.70
   NADPH + H+ + L-Glutamyl-tRNA-Glu ⇌ NADP + L-Glutamate1-semialdehyde + tRNA-Glu  (cytosol)
   Genes: peg.907

13. (S)-4-Amino-5-oxopentanoate 4,5-aminomutase (rxn01629), EC 5.4.3.8
   5-Aminolevulinate ⇌ L-Glutamate1-semialdehyde  (cytosol)
   Genes: peg.2225